AGORA2 Escherichia coli P0302293 6: Biotin metabolism
Organism: Escherichia coli P0302293 6
17 reactions and 9 genes.

1. 8-amino-7-oxononanoate synthase, EC 2.3.1.47
   L-alanine + H+ + Pimeloyl-CoA <=> 8-Amino-7-oxononanoate + CO2 + CoA  (cytosol)
   MetaNetX MNXR733

2. adenosylmethionine-8-amino-7-oxononanoate transaminase, EC 2.6.1.62
   8-Amino-7-oxononanoate + S-Adenosyl-L-methionine <=> S-Adenosyl-4-methylthio-2-oxobutanoate + 7,8-Diaminononanoate  (cytosol)
   Genes: 1116076.3.858.peg
   MetaNetX MNXR700

3. dethiobiotin synthase, EC 6.3.3.3
   ATP + CO2 + 7,8-Diaminononanoate => ADP + Dethiobiotin + 3 H+ + phosphate  (cytosol)
   Genes: 1116076.3.1779.peg or 1116076.3.862.peg
   MetaNetX MNXR1455

4. Biotin synthase, EC 2.8.1.6
   S-Adenosyl-L-methionine + Dethiobiotin + Sulfur => Biotin + 5-Deoxyadenosine + H+ + L-methionine  (cytosol)
   Genes: 1116076.3.859.peg
   MetaNetX MNXR81823

5. Biotin sulfoxide reductase, EC 1.-.-.-
   d-biotin d-sulfoxide + H+ + NADH => Biotin + H2O + NAD+  (cytosol)
   Genes: ECP03022936_RS05740
   MetaNetX MNXR26767

6. Biotin sulfoxide reductase, EC 1.-.-.-
   d-biotin d-sulfoxide + H+ + NADPH => Biotin + H2O + NADP+  (cytosol)
   Genes: ECP03022936_RS05740
   MetaNetX MNXR26768

7. biotin-carboxyl-carrier-protein:carbon-dioxide ligase (ADP-forming)
   Holocarboxylase (biotin covalent bound to Lys residue of apoC) + ATP + Bicarbonate => ADP + Carboxybiotin-carboxyl-carrier protein + H+ + phosphate  (cytosol)
   Genes: ECP03022936_RS08745 and ECP03022936_RS08740 and ECP03022936_RS00815 and unknown gene

8. Malonyl-CoA methyltransferase BioC, EC 2.1.1.197
   S-Adenosyl-L-methionine + Malonyl-CoA => S-Adenosyl-L-homocysteine + Malonyl-CoA methyl ester  (cytosol)

9. Malonyl-CoA condensation catalyzed by FabH
   H+ + Malonyl-[acyl-carrier protein] + Malonyl-CoA methyl ester => 3-ketoglutaryl-ACP methyl ester + CO2 + CoA  (cytosol)

10. 3-ketoacyl-ACP-reductase (FabG)
   3-ketoglutaryl-ACP methyl ester + H+ + NADPH => 3-hydroxyglutaryl-ACP methyl ester + NADP+  (cytosol)

11. 3-hydroxyacyl-ACP-dehydratase (FabZ)
   3-hydroxyglutaryl-ACP methyl ester => Enoylglutaryl-ACP methyl ester + H2O  (cytosol)

12. Enoyl-ACP-reductase (FabI)
   Enoylglutaryl-ACP methyl ester + H+ + NADPH => Glutaryl-ACP methyl ester + NADP+  (cytosol)

13. Glutaryl-ACP condensation catalyzed by FabB or FabF
   Glutaryl-ACP methyl ester + H+ + Malonyl-[acyl-carrier protein] => 3-ketopimeloyl-ACP methyl ester + acyl carrier protein + CO2  (cytosol)

14. 3-ketoacyl-ACP-reductase (FabG)
   3-ketopimeloyl-ACP methyl ester + H+ + NADPH => 3-hydroxypimeloyl-ACP methyl ester + NADP+  (cytosol)

15. 3-hydroxyacyl-ACP-dehydratase (FabZ)
   3-hydroxypimeloyl-ACP methyl ester => Enoylpimeloyl-ACP methyl ester + H2O  (cytosol)

16. Enoyl-ACP-reductase (FabI)
   Enoylpimeloyl-ACP methyl ester + H+ + NADPH => NADP+ + Pimeloyl-ACP methyl ester  (cytosol)

17. Cleavage of ester from pimeloyl-ACP methyl ester (BioH), EC 3.1.1.85
   H2O + Pimeloyl-ACP methyl ester => H+ + methanol + Pimeloyl-ACP  (cytosol)
   Genes: 1116076.3.3737_4.peg

Genes: 1116076.3.858.peg, ECP03022936_RS05740, ECP03022936_RS08745, ECP03022936_RS08740, ECP03022936_RS00815, 1116076.3.859.peg, 1116076.3.1779.peg, 1116076.3.862.peg, 1116076.3.3737_4.peg